Starch and sucrose metabolism - Roseovarius sp. THAF27
KEGG pathway roh00500
Organism: Roseovarius sp. THAF27 (Prokaryotes > Bacteria > Alphaproteobacteria > Roseovarius)
The steps and any description are KEGG's general ones. This genome's genes are matched to them by orthology.
Class: Metabolism > Carbohydrate metabolism

Reactions
D-Glucose 1-phosphate => UDP-glucose. UTP + D-Glucose 1-phosphate <=> Diphosphate + UDP-glucose (R00289, EC 2.7.7.9). Catalysed by UTP--glucose-1-phosphate uridylyltransferase: gtaB (FIU89_20655).
D-Glucose 1-phosphate <=> D-Glucose 6-phosphate (R08639, EC 5.4.2.2). Catalysed by phosphomannomutase / phosphoglucomutase: algC (FIU89_01735).
D-Glucose => D-Glucose 6-phosphate. ATP + D-Glucose <=> ADP + D-Glucose 6-phosphate (R00299, EC 2.7.1.2). Catalysed by glucokinase: glk (FIU89_18875).
D-Glucose 6-phosphate <=> D-Fructose 6-phosphate (R00771, EC 5.3.1.9). Catalysed by glucose-6-phosphate isomerase: pgi (FIU89_10730).
Sucrose <=> D-Fructose + D-Glucose 1-phosphate. Sucrose + Orthophosphate <=> D-Fructose + D-Glucose 1-phosphate (R00803, EC 2.4.1.7). Catalysed by sucrose phosphorylase: gtfA (FIU89_11565).
